Transport, extracellular in an organism or community that the file does not name
Subsystem of CH8-bin.7 (IdunBurgos/Enrichment_cultures_GEM_analysis), a genome-scale metabolic model of an organism or community that the file does not name. It holds 27 reactions and 7 genes.
The model file names no subsystems; reactions are grouped by the subsystem or pathway that their identifiers have in BiGG, VMH, KEGG or MetaCyc, so a group may be only a fragment of its pathway.

1. Acetaldehyde reversible transport (ACALDt)
   Acetaldehyde [extracellular space] <-> Acetaldehyde [cytosol]
   Genes: none (spontaneous)

2. 2 oxoglutarate reversible transport via symport (AKGt2r)
   2-Oxoglutarate [extracellular space] + H+ [extracellular space] -> 2-Oxoglutarate [cytosol] + H+ [cytosol]

3. L arganine reversible transport via proton symport (ARGt2r)
   L-Arginine [extracellular space] + H+ [extracellular space] -> L-Arginine [cytosol] + H+ [cytosol]

4. Benzoate transport (diffusion) (BZt)
   Benzoate [extracellular space] <-> Benzoate [cytosol]
   Genes: none (spontaneous)

5. Choline transport via proton symport (CHLt2)
   Choline [extracellular space] + H+ [extracellular space] -> Choline [cytosol] + H+ [cytosol]

6. CO2 transporter via diffusion (CO2t)
   CO2 [extracellular space] <-> CO2 [cytosol]
   Genes: none (spontaneous)

7. Iron  II  transport (FE2t)
   Fe2+ [extracellular space] -> Fe2+ [cytosol]
   Genes: gene206 or gene386 or gene699 or gene887

8. L glutamine reversible transport via proton symport (GLNt2r)
   L-Glutamine [extracellular space] + H+ [extracellular space] -> L-Glutamine [cytosol] + H+ [cytosol]

9. Guanosine transport in via proton symport (GSNt2)
   Guanosine [extracellular space] + H+ [extracellular space] -> Guanosine [cytosol] + H+ [cytosol]

10. Guanine reversible transport via proton symport (GUAt2r)
   Guanine [extracellular space] + H+ [extracellular space] -> Guanine [cytosol] + H+ [cytosol]
   Genes: gene777

11. H2O transport via diffusion (H2Ot)
   H2O [extracellular space] <-> H2O [cytosol]
   Genes: none (spontaneous)

12. Hypoxanthine reversible transport via proton symport (HXANt2r)
   H+ [extracellular space] + Hypoxanthine [extracellular space] -> H+ [cytosol] + Hypoxanthine [cytosol]
   Genes: gene777

13. Potassium reversible transport  via proton symport (Kt2r)
   H+ [extracellular space] + Potassium [extracellular space] -> H+ [cytosol] + Potassium [cytosol]
   Genes: gene720 or gene721

14. L lysine reversible transport via proton symport (LYSt2r)
   H+ [extracellular space] + L-Lysine [extracellular space] -> H+ [cytosol] + L-Lysine [cytosol]

15. Pantothenate reversible transport via proton symport (PNTOt2)
   H+ [extracellular space] + (R)-Pantothenate [extracellular space] -> H+ [cytosol] + (R)-Pantothenate [cytosol]

16. L proline reversible transport via proton symport (PROt2r)
   H+ [extracellular space] + L-Proline [extracellular space] -> H+ [cytosol] + L-Proline [cytosol]

17. Putrescine/ornithine antiporter (PTRCORNt7)
   Ornithine [cytosol] + Putrescine [extracellular space] <-> Ornithine [extracellular space] + Putrescine [cytosol]

18. Spermidine transport in via proton antiport (SPMDt3i)
   H+ [extracellular space] + Spermidine [cytosol] -> H+ [cytosol] + Spermidine [extracellular space]

19. Thiamine transport in via proton symport (THMt2)
   H+ [extracellular space] + Thiamin [extracellular space] -> H+ [cytosol] + Thiamin [cytosol]

20. Acetate reversible transport via proton symport (ACt2r)
   Acetate [cytosol] + H+ [cytosol] -> Acetate [extracellular space] + H+ [extracellular space]

Boundary reactions, extracellular space, both ways: L-Arabinose; Ethanolamine; Glycolaldehyde; Glycolate; Protoheme.

Boundary reactions, cytosol, both ways: Carbon monoxide.

Boundary reactions, extracellular space, enters the system: Formate.

Genes: gene206, gene386, gene699, gene887, gene777, gene720, gene721